A KEGG organism pathway
Organism: Methylorubrum populi (Prokaryotes > Bacteria > Alphaproteobacteria > Methylorubrum) (part 1 of 2)
The steps and any description are KEGG's general ones. This genome's genes are matched to them by orthology.

Reaction sequence 1
1. UMP <=> UDP. ATP + UMP <=> ADP + UDP (R00158, EC 2.7.4.22). Catalysed by uridylate kinase: Mpop_2035.
2. UDP <=> UTP. ATP + UDP <=> ADP + UTP (R00156, EC 2.7.4.6). Catalysed by nucleoside-diphosphate kinase: Mpop_1974.
3. UTP => CTP. ATP + UTP + Ammonia <=> ADP + Orthophosphate + CTP (R00571, EC 6.3.4.2). Catalysed by CTP synthase: Mpop_5202. Alternatively: ATP + UTP + L-Glutamine + H2O <=> ADP + Orthophosphate + CTP + L-Glutamate (R00573, EC 6.3.4.2). Catalysed by CTP synthase: Mpop_5202.
4. CTP <=> CDP. ATP + CDP <=> ADP + CTP (R00570, EC 2.7.4.6). Catalysed by nucleoside-diphosphate kinase: Mpop_1974.

Reaction sequence 2
1. L-Aspartate => Iminoaspartate. L-Aspartate + Oxygen <=> Iminoaspartate + Hydrogen peroxide (R00481, EC 1.4.3.16). Catalysed by L-aspartate oxidase: Mpop_2768.
2. Iminoaspartate => Quinolinate. Quinolinate + 2 H2O + Orthophosphate <=> Iminoaspartate + Glycerone phosphate (R04292, EC 2.5.1.72). Catalysed by quinolinate synthase: Mpop_2767.
3. Quinolinate => Nicotinate D-ribonucleotide. Nicotinate D-ribonucleotide + Diphosphate + CO2 <=> Quinolinate + 5-Phospho-alpha-D-ribose 1-diphosphate (R03348, EC 2.4.2.19). Catalysed by nicotinate-nucleotide pyrophosphorylase (carboxylating): Mpop_2769.
4. Nicotinate D-ribonucleotide => Deamino-NAD+. ATP + Nicotinate D-ribonucleotide <=> Diphosphate + Deamino-NAD+ (R03005, EC 2.7.7.18). Catalysed by nicotinate-nucleotide adenylyltransferase: Mpop_2989.
5. Deamino-NAD+ => NAD+. ATP + Deamino-NAD+ + L-Glutamine + H2O <=> AMP + Diphosphate + NAD+ + L-Glutamate (R00257, EC 6.3.5.1). Catalysed by NAD+ synthase (glutamine-hydrolysing): Mpop_4517.

Reaction sequence 3
1. Pantothenate => D-4'-Phosphopantothenate. ATP + Pantothenate <=> ADP + D-4'-Phosphopantothenate (R03018, EC 2.7.1.33). Catalysed by type I pantothenate kinase: Mpop_2485.
2. D-4'-Phosphopantothenate => (R)-4'-Phosphopantothenoyl-L-cysteine. CTP + D-4'-Phosphopantothenate + L-Cysteine <=> CMP + Diphosphate + (R)-4'-Phosphopantothenoyl-L-cysteine (R04231, EC 6.3.2.5). Catalysed by phosphopantothenoylcysteine decarboxylase / phosphopantothenate---cysteine ligase: Mpop_4399.
3. (R)-4'-Phosphopantothenoyl-L-cysteine => Pantetheine 4'-phosphate. (R)-4'-Phosphopantothenoyl-L-cysteine <=> Pantetheine 4'-phosphate + CO2 (R03269, EC 4.1.1.36). Catalysed by phosphopantothenoylcysteine decarboxylase / phosphopantothenate---cysteine ligase: Mpop_4399.
4. Pantetheine 4'-phosphate => Dephospho-CoA. ATP + Pantetheine 4'-phosphate <=> Diphosphate + Dephospho-CoA (R03035, EC 2.7.7.3). Catalysed by pantetheine-phosphate adenylyltransferase: Mpop_5087.
5. Dephospho-CoA => CoA. ATP + Dephospho-CoA <=> ADP + CoA (R00130, EC 2.7.1.24). Catalysed by dephospho-CoA kinase: Mpop_1488.

Reaction sequence 4
1. Pimeloyl-[acyl-carrier protein] => 8-Amino-7-oxononanoate. Pimeloyl-[acyl-carrier protein] + L-Alanine <=> 8-Amino-7-oxononanoate + Acyl-carrier protein + CO2 (R10124, EC 2.3.1.47). Catalysed by 8-amino-7-oxononanoate synthase: Mpop_0781.
2. New starting compound: Pimeloyl-CoA => 8-Amino-7-oxononanoate. Pimeloyl-CoA + L-Alanine <=> 8-Amino-7-oxononanoate + CoA + CO2 (R03210, EC 2.3.1.47). Catalysed by 8-amino-7-oxononanoate synthase: Mpop_0781.
3. 8-Amino-7-oxononanoate => 7,8-Diaminononanoate. S-Adenosyl-L-methionine + 8-Amino-7-oxononanoate <=> S-Adenosyl-4-methylthio-2-oxobutanoate + 7,8-Diaminononanoate (R03231, EC 2.6.1.62). Catalysed by adenosylmethionine---8-amino-7-oxononanoate aminotransferase: Mpop_0776.
4. 7,8-Diaminononanoate => Dethiobiotin. ATP + 7,8-Diaminononanoate + CO2 <=> ADP + Orthophosphate + Dethiobiotin (R03182, EC 6.3.3.3). Catalysed by dethiobiotin synthetase: Mpop_2287.
5. Dethiobiotin => Biotin. Dethiobiotin + Sulfur donor + 2 S-Adenosyl-L-methionine + 2 e- + 2 H+ <=> Biotin + 2 L-Methionine + 2 5'-Deoxyadenosine (R01078, EC 2.8.1.6). Catalysed by biotin synthase: Mpop_4487.

Reaction sequence 5
1. GTP => (8S)-3',8-Cyclo-7,8-dihydroguanosine 5'-triphosphate. GTP + S-Adenosyl-L-methionine + Reduced acceptor <=> (8S)-3',8-Cyclo-7,8-dihydroguanosine 5'-triphosphate + 5'-Deoxyadenosine + L-Methionine + Acceptor (R09394, EC 4.1.99.22). Catalysed by GTP 3',8-cyclase: Mpop_2774.
2. (8S)-3',8-Cyclo-7,8-dihydroguanosine 5'-triphosphate => Precursor Z. (8S)-3',8-Cyclo-7,8-dihydroguanosine 5'-triphosphate + H2O <=> Precursor Z + Diphosphate (R11372, EC 4.6.1.17). Catalysed by cyclic pyranopterin monophosphate synthase: Mpop_5213.
3. Precursor Z => Molybdopterin. Precursor Z + 2 Thiocarboxy-[sulfur-carrier protein] <=> Molybdopterin + 2 Sulfur-carrier protein (R09395, EC 2.8.1.12). Catalysed by molybdopterin synthase catalytic subunit: Mpop_1507.
4. Molybdopterin => Adenylated molybdopterin. ATP + Molybdopterin <=> Diphosphate + Adenylated molybdopterin (R09726, EC 2.7.7.75). Catalysed by molybdopterin adenylyltransferase: Mpop_0936.
5. Adenylated molybdopterin => Molybdoenzyme molybdenum cofactor. Adenylated molybdopterin + Molybdate <=> Molybdoenzyme molybdenum cofactor + AMP + H2O (R09735, EC 2.10.1.1). Catalysed by molybdopterin molybdotransferase: Mpop_2963, Mpop_2964, Mpop_2966, Mpop_3707, Mpop_5214.

Reaction sequence 6
1. IMP => N6-(1,2-Dicarboxyethyl)-AMP. GTP + IMP + L-Aspartate <=> GDP + Orthophosphate + N6-(1,2-Dicarboxyethyl)-AMP (R01135, EC 6.3.4.4). Catalysed by adenylosuccinate synthase: Mpop_0940.
2. N6-(1,2-Dicarboxyethyl)-AMP => AMP. N6-(1,2-Dicarboxyethyl)-AMP <=> Fumarate + AMP (R01083, EC 4.3.2.2). Catalysed by adenylosuccinate lyase: Mpop_0937.
3. AMP => ADP. ATP + AMP <=> 2 ADP (R00127, EC 2.7.4.3). Catalysed by adenylate kinase: Mpop_2143.
4. ADP => ATP. ATP + NDP <=> ADP + Nucleoside triphosphate (R00331, EC 2.7.4.6). Catalysed by nucleoside-diphosphate kinase: Mpop_1974.

Reaction sequence 7
1. Tetrahydrofolate => 5,10-Methylenetetrahydrofolate. 5,10-Methylenetetrahydrofolate + Glycine + H2O <=> Tetrahydrofolate + L-Serine (R00945, EC 2.1.2.1). Catalysed by glycine hydroxymethyltransferase: Mpop_3366.
2. 5,10-Methylenetetrahydrofolate <=> 5,10-Methenyltetrahydrofolate. 5,10-Methylenetetrahydrofolate + NADP+ <=> 5,10-Methenyltetrahydrofolate + NADPH (R01220, EC 1.5.1.5). Catalysed by methylenetetrahydrofolate/methylenetetrahydromethanopterin dehydrogenase (NADP+): Mpop_1749.
3. 5,10-Methenyltetrahydrofolate <=> 10-Formyltetrahydrofolate. 5,10-Methenyltetrahydrofolate + H2O <=> 10-Formyltetrahydrofolate + H+ (R01655, EC 3.5.4.9). Catalysed by methenyltetrahydrofolate cyclohydrolase: Mpop_1750.
4. 10-Formyltetrahydrofolate => Tetrahydrofolate. Tetrahydrofolate + Formate + ATP <=> ADP + Orthophosphate + 10-Formyltetrahydrofolate (R00943, EC 6.3.4.3). Catalysed by formate--tetrahydrofolate ligase: Mpop_0484.

Reaction sequence 8
1. Octanoyl-[acp] => [Lipoyl-carrier protein E2]-N6-octanoyl-L-lysine. Octanoyl-[acp] + Lipoyl-carrier protein E2 <=> [Lipoyl-carrier protein E2]-N6-octanoyl-L-lysine + Acyl-carrier protein (R12427, EC 2.3.1.181). Catalysed by lipoyl(octanoyl) transferase: Mpop_4726.
2. [Lipoyl-carrier protein E2]-N6-octanoyl-L-lysine => Enzyme N6-(dihydrolipoyl)lysine. [Lipoyl-carrier protein E2]-N6-octanoyl-L-lysine + [Fe-S] cluster scaffold protein carrying a [4Fe-4S]2+ cluster + 2 S-Adenosyl-L-methionine + 2 Reduced [2Fe-2S] ferredoxin + 8 H+ <=> Enzyme N6-(dihydrolipoyl)lysine + [Fe-S] cluster scaffold protein + 2 Hydrogen sulfide + 4 Fe2+ + 2 L-Methionine + 2 5'-Deoxyadenosine + 2 Oxidized [2Fe-2S] ferredoxin (R12423, EC 2.8.1.8). Catalysed by lipoyl synthase: Mpop_2923.
3. From the substrate of step 1: Octanoyl-[acp] => [Glycine cleavage system H]-N6-octanoyl-L-lysine. Octanoyl-[acp] + Glycine cleavage system H <=> [Glycine cleavage system H]-N6-octanoyl-L-lysine + Acyl-carrier protein (R12428, EC 2.3.1.181). Catalysed by lipoyl(octanoyl) transferase: Mpop_4726.
4. [Glycine cleavage system H]-N6-octanoyl-L-lysine => Dihydrolipoylprotein. [Glycine cleavage system H]-N6-octanoyl-L-lysine + [Fe-S] cluster scaffold protein carrying a [4Fe-4S]2+ cluster + 2 S-Adenosyl-L-methionine + 2 Reduced [2Fe-2S] ferredoxin + 8 H+ <=> Dihydrolipoylprotein + [Fe-S] cluster scaffold protein + 2 Hydrogen sulfide + 4 Fe2+ + 2 L-Methionine + 2 5'-Deoxyadenosine + 2 Oxidized [2Fe-2S] ferredoxin (R12424, EC 2.8.1.8). Catalysed by lipoyl synthase: Mpop_2923.

Reaction sequence 9
1. L-Glutamate => gamma-L-Glutamyl-L-cysteine. ATP + L-Glutamate + L-Cysteine <=> ADP + Orthophosphate + gamma-L-Glutamyl-L-cysteine (R00894, EC 6.3.2.2). Catalysed by glutamate---cysteine ligase: Mpop_0828.
2. gamma-L-Glutamyl-L-cysteine => Glutathione. ATP + gamma-L-Glutamyl-L-cysteine + Glycine <=> ADP + Orthophosphate + Glutathione (R00497, EC 6.3.2.3). Catalysed by glutathione synthase: Mpop_0876.

Reaction sequence 10
1. Uroporphyrinogen III => Precorrin 2. 2 S-Adenosyl-L-methionine + Uroporphyrinogen III <=> 2 S-Adenosyl-L-homocysteine + Precorrin 2 (R03194, EC 2.1.1.107). Catalysed by uroporphyrin-III C-methyltransferase / precorrin-2 dehydrogenase / sirohydrochlorin ferrochelatase: Mpop_3418.
2. Precorrin 2 => Precorrin 3A. S-Adenosyl-L-methionine + Precorrin 2 <=> S-Adenosyl-L-homocysteine + Precorrin 3A + H+ (R03948, EC 2.1.1.130). Catalysed by precorrin-2/cobalt-factor-2 C20-methyltransferase: Mpop_1433.
3. Precorrin 3A => Precorrin 3B. Precorrin 3A + Oxygen + NADH + H+ <=> Precorrin 3B + NAD+ + H2O (R05217, EC 1.14.13.83). Catalysed by precorrin-3B synthase: Mpop_1435.
4. Precorrin 3B => Precorrin 4. S-Adenosyl-L-methionine + Precorrin 3B <=> S-Adenosyl-L-homocysteine + Precorrin 4 (R05180, EC 2.1.1.131). Catalysed by precorrin-3B C17-methyltransferase / cobalt-factor III methyltransferase: Mpop_1432.
5. Precorrin 4 => Precorrin 5. S-Adenosyl-L-methionine + Precorrin 4 <=> S-Adenosyl-L-homocysteine + Precorrin 5 (R05181, EC 2.1.1.133). Catalysed by precorrin-4/cobalt-precorrin-4 C11-methyltransferase: Mpop_0969.
6. Precorrin 5 => Precorrin 6X. Precorrin 6X + Acetate + S-Adenosyl-L-homocysteine <=> Precorrin 5 + S-Adenosyl-L-methionine + H2O (R05219, EC 2.1.1.152). Catalysed by precorrin-6A synthase: Mpop_3576.
7. Precorrin 6X => Precorrin 6Y. Precorrin 6Y + NADP+ <=> Precorrin 6X + NADPH + H+ (R05150, EC 1.3.1.54). Catalysed by precorrin-6A/cobalt-precorrin-6A reductase: Mpop_5261.
8. Precorrin 6Y => Precorrin 8X. 2 S-Adenosyl-L-methionine + Precorrin 6Y <=> 2 S-Adenosyl-L-homocysteine + Precorrin 8X + CO2 (R05149, EC 2.1.1.132). Catalysed by precorrin-6B C5,15-methyltransferase / cobalt-precorrin-6B C5,C15-methyltransferase: Mpop_0966.
9. Precorrin 8X <=> Hydrogenobyrinate (R05177, EC 5.4.99.61). Catalysed by precorrin-8X/cobalt-precorrin-8 methylmutase: Mpop_1434.
10. Hydrogenobyrinate => Hydrogenobyrinate a,c diamide. Hydrogenobyrinate + 2 L-Glutamine + 2 ATP + 2 H2O <=> Hydrogenobyrinate a,c diamide + 2 Orthophosphate + 2 L-Glutamate + 2 ADP (R05224, EC 6.3.5.9). Catalysed by cobyrinic acid a,c-diamide synthase: Mpop_0970.
11. Hydrogenobyrinate a,c diamide => Cob(II)yrinate a,c diamide. Hydrogenobyrinate a,c diamide + Cobalt ion + ATP + H2O <=> Cob(II)yrinate a,c diamide + Orthophosphate + ADP + H+ (R05227, EC 6.6.1.2). Catalysed by cobaltochelatase CobN: Mpop_1436; cobaltochelatase CobS: Mpop_3425; cobaltochelatase CobT: Mpop_3424.

Reaction sequence 11 (genes listed for only part of it)
1. Uroporphyrinogen III => Precorrin 2. Reaction R03194 (Mpop_3418), as in step 1 of reaction sequence 10.
2. Precorrin 2 => Sirohydrochlorin. Precorrin 2 + NAD+ <=> Sirohydrochlorin + NADH + H+ (R03947, EC 1.3.1.76). Catalysed by uroporphyrin-III C-methyltransferase / precorrin-2 dehydrogenase / sirohydrochlorin ferrochelatase: Mpop_3418.
3. Sirohydrochlorin => Cobalt-sirohydrochlorin. Reaction R05807. No gene is listed for this step.
4. Cobalt-sirohydrochlorin => Cobalt-factor III. Cobalt-sirohydrochlorin + S-Adenosyl-L-methionine <=> Cobalt-factor III + S-Adenosyl-L-homocysteine (R05808, EC 2.1.1.151). Catalysed by precorrin-2/cobalt-factor-2 C20-methyltransferase: Mpop_1433.
5. Cobalt-factor III => Cobalt-precorrin 4. S-Adenosyl-L-methionine + Cobalt-factor III + Reduced acceptor <=> S-Adenosyl-L-homocysteine + Cobalt-precorrin 4 + Acceptor (R11580, EC 2.1.1.272). Catalysed by precorrin-3B C17-methyltransferase / cobalt-factor III methyltransferase: Mpop_1432.
6. Cobalt-precorrin 4 => Cobalt-precorrin 5A. Cobalt-precorrin 4 + S-Adenosyl-L-methionine <=> Cobalt-precorrin 5A + S-Adenosyl-L-homocysteine (R05810, EC 2.1.1.271). Catalysed by precorrin-4/cobalt-precorrin-4 C11-methyltransferase: Mpop_0969.
7. Cobalt-precorrin 5A => Cobalt-precorrin 5B. Cobalt-precorrin 5A + H2O <=> Cobalt-precorrin 5B + Acetaldehyde (R07772, EC 3.7.1.12). Catalysed by cobalt-precorrin 5A hydrolase: Mpop_0967.
8. Cobalt-precorrin 5B => Cobalt-precorrin 6. Reaction R07773. No gene is listed for this step.
9. Cobalt-precorrin 6 => Cobalt-dihydro-precorrin 6. Cobalt-precorrin 6 + NADH + H+ <=> Cobalt-dihydro-precorrin 6 + NAD+ (R05812, EC 1.3.1.106). Catalysed by precorrin-6A/cobalt-precorrin-6A reductase: Mpop_5261.
10. Cobalt-dihydro-precorrin 6 => Cobalt-precorrin 7. Cobalt-dihydro-precorrin 6 + S-Adenosyl-L-methionine <=> Cobalt-precorrin 7 + S-Adenosyl-L-homocysteine + CO2 (R07774, EC 2.1.1.196). Catalysed by precorrin-6B C5,15-methyltransferase / cobalt-precorrin-6B C5,C15-methyltransferase: Mpop_0966.
11. Cobalt-precorrin 7 => Cobalt-precorrin 8. Cobalt-precorrin 7 + S-Adenosyl-L-methionine <=> Cobalt-precorrin 8 + S-Adenosyl-L-homocysteine (R07775, EC 2.1.1.289). Catalysed by precorrin-6B C5,15-methyltransferase / cobalt-precorrin-6B C5,C15-methyltransferase: Mpop_0966.
12. Cobalt-precorrin 8 <=> Cobyrinate (R05814, EC 5.4.99.60). Catalysed by precorrin-8X/cobalt-precorrin-8 methylmutase: Mpop_1434.
13. Cobyrinate => Cob(II)yrinate a,c diamide. Cobyrinate + 2 L-Glutamine + 2 ATP + 2 H2O <=> Cob(II)yrinate a,c diamide + 2 L-Glutamate + 2 ADP + 2 Orthophosphate (R05815, EC 6.3.5.11). Catalysed by cobyrinic acid a,c-diamide synthase: Mpop_0970.

Reaction sequence 12 (genes listed for only part of it)
1. L-Glutamate => L-Glutamyl-tRNA(Glu). tRNA(Glu) + L-Glutamate + ATP <=> L-Glutamyl-tRNA(Glu) + Diphosphate + AMP (R05578, EC 6.1.1.17). Catalysed by glutamyl-tRNA synthetase: Mpop_5223, Mpop_5295.
2. L-Glutamyl-tRNA(Glu) => (S)-4-Amino-5-oxopentanoate. Reaction R04109. No gene is listed for this step.
3. (S)-4-Amino-5-oxopentanoate => 5-Aminolevulinate. Reaction R02272. No gene is listed for this step.
4. 5-Aminolevulinate => Porphobilinogen. 2 5-Aminolevulinate <=> Porphobilinogen + 2 H2O (R00036, EC 4.2.1.24). Catalysed by porphobilinogen synthase: Mpop_4758.
5. Porphobilinogen => Hydroxymethylbilane. 4 Porphobilinogen + H2O <=> Hydroxymethylbilane + 4 Ammonia (R00084, EC 2.5.1.61). Catalysed by hydroxymethylbilane synthase: Mpop_5394.
6. Hydroxymethylbilane => Uroporphyrinogen III. Hydroxymethylbilane <=> Uroporphyrinogen III + H2O (R03165, EC 4.2.1.75). Catalysed by uroporphyrinogen-III synthase: Mpop_0706.
7. Uroporphyrinogen III => Coproporphyrinogen III. Uroporphyrinogen III <=> Coproporphyrinogen III + 4 CO2 (R03197, EC 4.1.1.37). Catalysed by uroporphyrinogen decarboxylase: Mpop_1494.
8. Coproporphyrinogen III => Protoporphyrinogen IX. Coproporphyrinogen III + Oxygen <=> Protoporphyrinogen IX + 2 CO2 + 2 H2O (R03220, EC 1.3.3.3). Catalysed by coproporphyrinogen III oxidase: Mpop_0647. Alternatively: Coproporphyrinogen III + 2 S-Adenosyl-L-methionine <=> Protoporphyrinogen IX + 2 CO2 + 2 L-Methionine + 2 5'-Deoxyadenosine (R06895, EC 1.3.98.3). Catalysed by oxygen-independent coproporphyrinogen III oxidase: Mpop_0435.
9. Protoporphyrinogen IX => Protoporphyrin. Protoporphyrinogen IX + 3 Acceptor <=> Protoporphyrin + 3 Reduced acceptor (R12605, EC 1.3.99.-). Catalysed by protoporphyrinogen IX oxidase: Mpop_1496.
10. Protoporphyrin => Heme. Protoporphyrin + Fe2+ <=> Heme + 2 H+ (R00310, EC 4.98.1.1). Catalysed by protoporphyrin/coproporphyrin ferrochelatase: Mpop_1470.

Reaction sequence 13 (genes listed for only part of it)
1. Cob(II)yrinate a,c diamide => Adenosyl cobyrinate a,c diamide. 2 ATP + 2 Cob(II)yrinate a,c diamide + [Reduced NADPH---hemoprotein reductase] <=> 2 Triphosphate + 2 Adenosyl cobyrinate a,c diamide + [Oxidized NADPH---hemoprotein reductase] (R12184, EC 2.5.1.17). Catalysed by cob(I)alamin adenosyltransferase: Mpop_1702; cob(I)alamin adenosyltransferase: Mpop_1443.
2. Adenosyl cobyrinate a,c diamide => Adenosyl cobyrinate hexaamide. Adenosyl cobyrinate a,c diamide + 4 L-Glutamine + 4 ATP + 4 H2O <=> Adenosyl cobyrinate hexaamide + 4 L-Glutamate + 4 Orthophosphate + 4 ADP (R05225, EC 6.3.5.10). Catalysed by adenosylcobyric acid synthase: Mpop_5262.
3. Adenosyl cobyrinate hexaamide => Adenosyl cobinamide. ATP + Adenosyl cobyrinate hexaamide + (R)-1-Aminopropan-2-ol <=> ADP + Orthophosphate + Adenosyl cobinamide (R07302, EC 6.3.1.10). Catalysed by cobalamin biosynthesis protein CobC: Mpop_5264; adenosylcobinamide-phosphate synthase: Mpop_5263.
4. Adenosyl cobinamide => Adenosyl cobinamide phosphate. Adenosyl cobinamide + ATP <=> Adenosyl cobinamide phosphate + ADP (R05221, EC 2.7.1.156). Catalysed by adenosylcobinamide kinase / adenosylcobinamide-phosphate guanylyltransferase: Mpop_1442. Alternatively: Adenosyl cobinamide + GTP <=> Adenosyl cobinamide phosphate + GDP (R06558, EC 2.7.1.156). Catalysed by adenosylcobinamide kinase / adenosylcobinamide-phosphate guanylyltransferase: Mpop_1442.
  Alternative to steps 3-4: Adenosyl cobyrinate hexaamide => Adenosyl cobinamide phosphate. Adenosyl cobyrinate hexaamide + D-1-Aminopropan-2-ol O-phosphate + ATP <=> Adenosyl cobinamide phosphate + ADP + Orthophosphate (R06529, EC 6.3.1.10). Catalysed by cobalamin biosynthesis protein CobC: Mpop_5264; adenosylcobinamide-phosphate synthase: Mpop_5263.
5. Adenosyl cobinamide phosphate => Adenosine-GDP-cobinamide. Adenosyl cobinamide phosphate + GTP <=> Adenosine-GDP-cobinamide + Diphosphate (R05222, EC 2.7.7.62). Catalysed by adenosylcobinamide kinase / adenosylcobinamide-phosphate guanylyltransferase: Mpop_1442.
6. New starting compound: Dimethylbenzimidazole => N1-(5-Phospho-alpha-D-ribosyl)-5,6-dimethylbenzimidazole. Nicotinate D-ribonucleotide + Dimethylbenzimidazole <=> Nicotinate + N1-(5-Phospho-alpha-D-ribosyl)-5,6-dimethylbenzimidazole + H+ (R04148, EC 2.4.2.21). Catalysed by nicotinate-nucleotide--dimethylbenzimidazole phosphoribosyltransferase: Mpop_0847.
7. N1-(5-Phospho-alpha-D-ribosyl)-5,6-dimethylbenzimidazole => alpha-Ribazole. Reaction R04594. No gene is listed for this step.
8. Adenosine-GDP-cobinamide + alpha-Ribazole => Cobamide coenzyme. Cobamide coenzyme + GMP <=> Adenosine-GDP-cobinamide + alpha-Ribazole (R05223, EC 2.7.8.26). Catalysed by adenosylcobinamide-GDP ribazoletransferase: Mpop_0846.

Reaction sequence 14 (genes listed for only part of it)
1. GTP => 2,5-Diamino-6-(5-phospho-D-ribosylamino)pyrimidin-4(3H)-one. GTP + 4 H2O <=> Formate + 2,5-Diamino-6-(5-phospho-D-ribosylamino)pyrimidin-4(3H)-one + 2 Orthophosphate (R00425, EC 3.5.4.25). Catalysed by 3,4-dihydroxy 2-butanone 4-phosphate synthase / GTP cyclohydrolase II: Mpop_3177.
2. 2,5-Diamino-6-(5-phospho-D-ribosylamino)pyrimidin-4(3H)-one => 5-Amino-6-(5'-phosphoribosylamino)uracil. 2,5-Diamino-6-(5-phospho-D-ribosylamino)pyrimidin-4(3H)-one + H2O <=> 5-Amino-6-(5'-phosphoribosylamino)uracil + Ammonia (R03459, EC 3.5.4.26). Catalysed by diaminohydroxyphosphoribosylaminopyrimidine deaminase / 5-amino-6-(5-phosphoribosylamino)uracil reductase: Mpop_3363.
3. 5-Amino-6-(5'-phosphoribosylamino)uracil => 5-Amino-6-(5'-phospho-D-ribitylamino)uracil. 5-Amino-6-(5'-phospho-D-ribitylamino)uracil + NADP+ <=> 5-Amino-6-(5'-phosphoribosylamino)uracil + NADPH + H+ (R03458, EC 1.1.1.193). Catalysed by diaminohydroxyphosphoribosylaminopyrimidine deaminase / 5-amino-6-(5-phosphoribosylamino)uracil reductase: Mpop_3363.
4. 5-Amino-6-(5'-phospho-D-ribitylamino)uracil => 5-Amino-6-(1-D-ribitylamino)uracil. Reaction R07280. No gene is listed for this step.
5. New starting compound: D-Ribulose 5-phosphate => L-3,4-Dihydroxybutan-2-one 4-phosphate. D-Ribulose 5-phosphate <=> L-3,4-Dihydroxybutan-2-one 4-phosphate + Formate (R07281, EC 4.1.99.12). Catalysed by 3,4-dihydroxy 2-butanone 4-phosphate synthase / GTP cyclohydrolase II: Mpop_3177.
6. 5-Amino-6-(1-D-ribitylamino)uracil + L-3,4-Dihydroxybutan-2-one 4-phosphate => 6,7-Dimethyl-8-(D-ribityl)lumazine. 5-Amino-6-(1-D-ribitylamino)uracil + L-3,4-Dihydroxybutan-2-one 4-phosphate <=> 6,7-Dimethyl-8-(D-ribityl)lumazine + 2 H2O + Orthophosphate (R04457, EC 2.5.1.78). Catalysed by 6,7-dimethyl-8-ribityllumazine synthase: Mpop_3358.
7. 6,7-Dimethyl-8-(D-ribityl)lumazine => Riboflavin. 2 6,7-Dimethyl-8-(D-ribityl)lumazine <=> Riboflavin + 5-Amino-6-(1-D-ribitylamino)uracil (R00066, EC 2.5.1.9). Catalysed by riboflavin synthase: Mpop_3362.
8. Riboflavin => FMN. ATP + Riboflavin <=> ADP + FMN (R00549, EC 2.7.1.26). Catalysed by riboflavin kinase / FMN adenylyltransferase: Mpop_0490.
9. FMN => FAD. ATP + FMN <=> Diphosphate + FAD (R00161, EC 2.7.7.2). Catalysed by riboflavin kinase / FMN adenylyltransferase: Mpop_0490.

Reaction sequence 15 (genes listed for only part of it)
1. Malonyl-[acyl-carrier protein] => Malonyl-[acp] methyl ester. Reaction R09543. No gene is listed for this step.
2. Malonyl-[acp] methyl ester => 3-Ketoglutaryl-[acp] methyl ester. Malonyl-[acp] methyl ester + Malonyl-[acyl-carrier protein] <=> 3-Ketoglutaryl-[acp] methyl ester + CO2 + Acyl-carrier protein (R10115, EC 2.3.1.179, 2.3.1.41). Catalysed by 3-oxoacyl-[acyl-carrier-protein] synthase I: Mpop_0495; 3-oxoacyl-[acyl-carrier-protein] synthase II: Mpop_0530, Mpop_5058, Mpop_5059.
3. 3-Ketoglutaryl-[acp] methyl ester => 3-Hydroxyglutaryl-[acp] methyl ester. 3-Ketoglutaryl-[acp] methyl ester + NADPH + H+ <=> 3-Hydroxyglutaryl-[acp] methyl ester + NADP+ (R10116, EC 1.1.1.100). Catalysed by 3-oxoacyl-[acyl-carrier protein] reductase: Mpop_0368, Mpop_0528, Mpop_1252, Mpop_3612, Mpop_4211, Mpop_5057.
4. 3-Hydroxyglutaryl-[acp] methyl ester => Enoylglutaryl-[acp] methyl ester. 3-Hydroxyglutaryl-[acp] methyl ester <=> Enoylglutaryl-[acp] methyl ester + H2O (R10117, EC 4.2.1.59). Catalysed by 3-hydroxyacyl-[acyl-carrier-protein] dehydratase: Mpop_5060, Mpop_5217.
5. Enoylglutaryl-[acp] methyl ester => Glutaryl-[acp] methyl ester. Enoylglutaryl-[acp] methyl ester + NADPH + H+ <=> Glutaryl-[acp] methyl ester + NADP+ (R10118, EC 1.3.1.10). Catalysed by enoyl-[acyl-carrier protein] reductase I: Mpop_0497, Mpop_4810.

This pathway is Biosynthesis of cofactors - Methylorubrum populi.
KEGG pathway mpo01240
Class: Pathway map
